One subsystem of tarmodelcandida only guolv (hongzhonglu/AlphaGEM), a genome-scale metabolic model of an organism or community that the file does not name: 88 reactions and 15 genes.

1. IPS phospholipase C, EC 3.1.4.-
   H2O + mannosylinositol phosphorylceramide A (C24) => ceramide-1 (C24) + mannose-1D-myo-inositol 1-phosphate  (er)
   Genes: A0A1D8PT33
   Evidence: PMID 11006294, 18296751

2. ceramide-1 hydroxylase (24C), EC 1.-.-.-
   ceramide-1 (C24) + H+ + NADPH + oxygen => ceramide-2 (C24) + H2O + NADP(+)  (er)
   Genes: Q5A0J3
   Evidence: PMID 18296751, 9368039

3. ceramide-3 synthase (24C), EC 1.-.-.-
   ceramide-2 (C24) + H+ + NADPH + oxygen => ceramide-3 (C24) + H2O + NADP(+)  (er)
   Genes: Q5A668
   Evidence: PMID 18296751, 9368039

4. ceramide-4 synthase (24C), EC 1.-.-.-
   ceramide-3 (C24) + H+ + NADPH + oxygen => ceramide-4 (C24) + H2O + NADP(+)  (er)
   Genes: Q5A668
   Evidence: PMID 18296751, 9368039

5. dihydroceramidase, EC 3.5.1.-
   ceramide-2 (C24) + H2O => lignoceric acid + phytosphingosine  (er)
   Genes: Q5A0Z2
   Evidence: PMID 10900202, 18296751
   Note: model.S(611,299) curated (PR #222)

6. dihydroceramidase, EC 3.5.1.-
   lignoceric acid + sphinganine <=> ceramide-1 (C24) + H2O  (er)
   Genes: Q5A0Z2
   Evidence: PMID 10900202, 18296751
   Note: model.S(611,297) curated (PR #222)

7. ceramide-1 hydroxylase (24C), EC 1.-.-.-
   ceramide-1 (C24) + H+ + NADPH + oxygen => ceramide-2' (C24) + H2O + NADP(+)  (er)
   Genes: Q5A668
   Evidence: PMID 18296751, 9368039

8. phytoceramidase, EC 3.5.1.-
   lignoceric acid + phytosphingosine => ceramide-2 (C24) + H2O  (er)
   Genes: Q5A0Z2
   Evidence: PMID 10702247, 18296751
   Note: model.S(611,708) curated (PR #222)

9. sphingolipid long chain base kinase (phytosphingosine), EC 2.7.1.91
   ATP + phytosphingosine => ADP + H+ + phytosphingosine 1-phosphate  (er)
   Genes: Q5A3L3
   Evidence: PMID 18296751, 9677363

10. Phytosphingosine phosphate lyase, EC 4.1.2.27
   phytosphingosine 1-phosphate => 2-hydroxyhexadecanal + O-phosphoethanolamine  (er)
   Genes: A0A1D8PJQ9
   Evidence: PMID 18296751, 9334171

11. sphingoid base-phosphate phosphatase (phytosphingosine 1-phosphate), EC 3.1.3.-
   H2O + phytosphingosine 1-phosphate => phosphate + phytosphingosine  (er)
   Genes: Q5A905
   Evidence: PMID 18296751, 9353337, 9419344

12. ceramide-2 synthase (24C), EC 2.3.1.24
   phytosphingosine + tetracosanoyl-CoA => ceramide-2 (C24) + CoA + H+  (er)
   Genes: Q5A879 and Q5A879
   Evidence: PMID 11387200, 15692566, 18296751

13. ceramide-2 synthase (26C), EC 2.3.1.24
   hexacosanoyl-CoA + phytosphingosine => ceramide-2 (C26) + CoA + H+  (er)
   Genes: Q5A879 and Q5A879
   Evidence: PMID 11387200, 15692566, 18296751
   Note: MetaNetX ID curated (PR #220) | alternative MetaNetX ID MNXR110323 (PR #220)

14. ceramide-3 synthase (26C), EC 1.-.-.-
   ceramide-2 (C26) + H+ + NADPH + oxygen => ceramide-3 (C26) + H2O + NADP(+)  (er)
   Genes: Q5A668
   Evidence: PMID 18296751, 9368039

15. ceramide-4 synthase (26C), EC 1.-.-.-
   ceramide-3 (C26) + H+ + NADPH + oxygen => ceramide-4 (C26) + H2O + NADP(+)  (er)
   Genes: Q5A668
   Evidence: PMID 18296751, 9368039

16. dihydroceramidase, EC 3.5.1.-
   ceramide-2 (C26) + H2O => cerotic acid + phytosphingosine  (er)
   Genes: Q5A0Z2
   Evidence: PMID 10900202, 18296751
   Note: model.S(611,300) curated (PR #222)

17. dihydroceramidase, EC 3.5.1.-
   cerotic acid + sphinganine <=> ceramide-1 (C26) + H2O  (er)
   Genes: Q5A0Z2
   Evidence: PMID 10900202, 18296751
   Note: model.S(611,298) curated (PR #222)

18. ceramide-1 hydroxylase (26C), EC 1.-.-.-
   ceramide-1 (C26) + H+ + NADPH + oxygen => ceramide-2 (C26) + H2O + NADP(+)  (er)
   Genes: Q5A0J3
   Evidence: PMID 18296751, 9368039

19. ceramide-1 hydroxylase (26C), EC 1.-.-.-
   ceramide-1 (C26) + H+ + NADPH + oxygen => ceramide-2' (C26) + H2O + NADP(+)  (er)
   Genes: Q5A668
   Evidence: PMID 18296751, 9368039

20. IPS phospholipase C, EC 3.1.4.-
   H2O + mannosylinositol phosphorylceramide A (C26) => ceramide-1 (C26) + mannose-1D-myo-inositol 1-phosphate  (er)
   Genes: A0A1D8PT33
   Evidence: PMID 11006294, 18296751

21. IPS phospholipase C, EC 3.1.4.-
   H2O + mannosylinositol phosphorylceramide B' (C24) => ceramide-2' (C24) + mannose-1D-myo-inositol 1-phosphate  (er)
   Genes: A0A1D8PT33
   Evidence: PMID 11006294, 18296751

22. IPS phospholipase C, EC 3.1.4.-
   H2O + mannosylinositol phosphorylceramide B' (C26) => ceramide-2' (C26) + mannose-1D-myo-inositol 1-phosphate  (er)
   Genes: A0A1D8PT33
   Evidence: PMID 11006294, 18296751

23. IPS phospholipase C, EC 3.1.4.-
   H2O + mannosylinositol phosphorylceramide B (C24) => ceramide-2 (C24) + mannose-1D-myo-inositol 1-phosphate  (er)
   Genes: A0A1D8PT33
   Evidence: PMID 11006294, 18296751

24. IPS phospholipase C, EC 3.1.4.-
   H2O + mannosylinositol phosphorylceramide B (C26) => ceramide-2 (C26) + mannose-1D-myo-inositol 1-phosphate  (er)
   Genes: A0A1D8PT33
   Evidence: PMID 11006294, 18296751

25. IPS phospholipase C, EC 3.1.4.-
   H2O + mannosylinositol phosphorylceramide C (C24) => ceramide-3 (C24) + mannose-1D-myo-inositol 1-phosphate  (er)
   Genes: A0A1D8PT33
   Evidence: PMID 11006294, 18296751

26. IPS phospholipase C, EC 3.1.4.-
   H2O + mannosylinositol phosphorylceramide C (C26) => ceramide-3 (C26) + mannose-1D-myo-inositol 1-phosphate  (er)
   Genes: A0A1D8PT33
   Evidence: PMID 11006294, 18296751

27. IPS phospholipase C, EC 3.1.4.-
   H2O + mannosylinositol phosphorylceramide D (C24) => ceramide-4 (C24) + mannose-1D-myo-inositol 1-phosphate  (er)
   Genes: A0A1D8PT33
   Evidence: PMID 11006294, 18296751

28. IPS phospholipase C, EC 3.1.4.-
   H2O + mannosylinositol phosphorylceramide D (C26) => ceramide-4 (C26) + mannose-1D-myo-inositol 1-phosphate  (er)
   Genes: A0A1D8PT33
   Evidence: PMID 11006294, 18296751

29. IPS phospholipase C, EC 3.1.4.-
   H2O + inositol phosphomannosylinositol phosphoceramide A (C24) => ceramide-1 (C24) + mannose-(1D-myo-inositol 1-phosphate)2  (er)
   Genes: A0A1D8PT33
   Evidence: PMID 11006294, 18296751

30. IPS phospholipase C, EC 3.1.4.-
   H2O + inositol phosphomannosylinositol phosphoceramide A (C26) => ceramide-1 (C26) + mannose-(1D-myo-inositol 1-phosphate)2  (er)
   Genes: A0A1D8PT33
   Evidence: PMID 11006294, 18296751

31. IPS phospholipase C, EC 3.1.4.-
   H2O + inositol phosphomannosylinositol phosphoceramide B' (C24) => ceramide-2' (C24) + mannose-(1D-myo-inositol 1-phosphate)2  (er)
   Genes: A0A1D8PT33
   Evidence: PMID 11006294, 18296751

32. IPS phospholipase C, EC 3.1.4.-
   H2O + inositol phosphomannosylinositol phosphoceramide B' (C26) => ceramide-2' (C26) + mannose-(1D-myo-inositol 1-phosphate)2  (er)
   Genes: A0A1D8PT33
   Evidence: PMID 11006294, 18296751

33. IPS phospholipase C, EC 3.1.4.-
   H2O + inositol phosphomannosylinositol phosphoceramide B (C24) => ceramide-2 (C24) + mannose-(1D-myo-inositol 1-phosphate)2  (er)
   Genes: A0A1D8PT33
   Evidence: PMID 11006294, 18296751

34. IPS phospholipase C, EC 3.1.4.-
   H2O + inositol phosphomannosylinositol phosphoceramide B (C26) => ceramide-2 (C26) + mannose-(1D-myo-inositol 1-phosphate)2  (er)
   Genes: A0A1D8PT33
   Evidence: PMID 11006294, 18296751

35. IPS phospholipase C, EC 3.1.4.-
   H2O + inositol phosphomannosylinositol phosphoceramide C (C24) => ceramide-3 (C24) + mannose-(1D-myo-inositol 1-phosphate)2  (er)
   Genes: A0A1D8PT33
   Evidence: PMID 11006294, 18296751

36. IPS phospholipase C, EC 3.1.4.-
   H2O + inositol phosphomannosylinositol phosphoceramide C (C26) => ceramide-3 (C26) + mannose-(1D-myo-inositol 1-phosphate)2  (er)
   Genes: A0A1D8PT33
   Evidence: PMID 11006294, 18296751

37. IPS phospholipase C, EC 3.1.4.-
   H2O + inositol phosphomannosylinositol phosphoceramide D (C24) => ceramide-4 (C24) + mannose-(1D-myo-inositol 1-phosphate)2  (er)
   Genes: A0A1D8PT33
   Evidence: PMID 11006294, 18296751

38. IPS phospholipase C, EC 3.1.4.-
   H2O + inositol phosphomannosylinositol phosphoceramide D (C26) => ceramide-4 (C26) + mannose-(1D-myo-inositol 1-phosphate)2  (er)
   Genes: A0A1D8PT33
   Evidence: PMID 11006294, 18296751

39. IPS phospholipase C, EC 3.1.4.-
   H2O + inositol-P-ceramide A (C24) => 1D-myo-inositol 3-phosphate + ceramide-1 (C24) + 2 H+  (mitochondrion)
   Genes: A0A1D8PT33
   Evidence: PMID 17880915, 18296751
   Note: model.S(606,481) curated (PR #222)

40. IPS phospholipase C, EC 3.1.4.-
   H2O + inositol-P-ceramide A (C26) => 1D-myo-inositol 3-phosphate + ceramide-1 (C26) + 2 H+  (mitochondrion)
   Genes: A0A1D8PT33
   Evidence: PMID 17880915, 18296751
   Note: model.S(606,482) curated (PR #222)

41. IPS phospholipase C, EC 3.1.4.-
   H2O + inositol-P-ceramide B' (C24) => 1D-myo-inositol 3-phosphate + ceramide-2' (C24) + 2 H+  (mitochondrion)
   Genes: A0A1D8PT33
   Evidence: PMID 17880915, 18296751
   Note: model.S(606,483) curated (PR #222)

42. IPS phospholipase C, EC 3.1.4.-
   H2O + inositol-P-ceramide B' (C26) => 1D-myo-inositol 3-phosphate + ceramide-2' (C26) + 2 H+  (mitochondrion)
   Genes: A0A1D8PT33
   Evidence: PMID 17880915, 18296751
   Note: model.S(606,484) curated (PR #222)

43. IPS phospholipase C, EC 3.1.4.-
   H2O + inositol-P-ceramide B (C24) => 1D-myo-inositol 3-phosphate + ceramide-2 (C24) + 2 H+  (mitochondrion)
   Genes: A0A1D8PT33
   Evidence: PMID 17880915, 18296751
   Note: model.S(606,485) curated (PR #222)

44. IPS phospholipase C, EC 3.1.4.-
   H2O + inositol-P-ceramide B (C26) => 1D-myo-inositol 3-phosphate + ceramide-2 (C26) + 2 H+  (mitochondrion)
   Genes: A0A1D8PT33
   Evidence: PMID 17880915, 18296751
   Note: model.S(606,486) curated (PR #222)

45. IPS phospholipase C, EC 3.1.4.-
   H2O + inositol-P-ceramide C (C24) => 1D-myo-inositol 3-phosphate + ceramide-3 (C24) + 2 H+  (mitochondrion)
   Genes: A0A1D8PT33
   Evidence: PMID 17880915, 18296751
   Note: model.S(606,487) curated (PR #222)

46. IPS phospholipase C, EC 3.1.4.-
   H2O + inositol-P-ceramide C (C26) => 1D-myo-inositol 3-phosphate + ceramide-3 (C26) + 2 H+  (mitochondrion)
   Genes: A0A1D8PT33
   Evidence: PMID 17880915, 18296751
   Note: model.S(606,488) curated (PR #222)

47. IPS phospholipase C, EC 3.1.4.-
   H2O + inositol-P-ceramide D (C24) => 1D-myo-inositol 3-phosphate + ceramide-4 (C24) + 2 H+  (mitochondrion)
   Genes: A0A1D8PT33
   Evidence: PMID 17880915, 18296751
   Note: model.S(606,489) curated (PR #222)

48. IPS phospholipase C, EC 3.1.4.-
   H2O + inositol-P-ceramide D (C26) => 1D-myo-inositol 3-phosphate + ceramide-4 (C26) + 2 H+  (mitochondrion)
   Genes: A0A1D8PT33
   Evidence: PMID 17880915, 18296751
   Note: model.S(606,490) curated (PR #222)

49. IPS phospholipase C, EC 3.1.4.-
   H2O + mannosylinositol phosphorylceramide A (C24) => ceramide-1 (C24) + mannose-1D-myo-inositol 1-phosphate  (mitochondrion)
   Genes: A0A1D8PT33
   Evidence: PMID 17880915, 18296751

50. IPS phospholipase C, EC 3.1.4.-
   H2O + mannosylinositol phosphorylceramide A (C26) => ceramide-1 (C26) + mannose-1D-myo-inositol 1-phosphate  (mitochondrion)
   Genes: A0A1D8PT33
   Evidence: PMID 17880915, 18296751

51. IPS phospholipase C, EC 3.1.4.-
   H2O + mannosylinositol phosphorylceramide B' (C24) => ceramide-2' (C24) + mannose-1D-myo-inositol 1-phosphate  (mitochondrion)
   Genes: A0A1D8PT33
   Evidence: PMID 17880915, 18296751

52. IPS phospholipase C, EC 3.1.4.-
   H2O + mannosylinositol phosphorylceramide B' (C26) => ceramide-2' (C26) + mannose-1D-myo-inositol 1-phosphate  (mitochondrion)
   Genes: A0A1D8PT33
   Evidence: PMID 17880915, 18296751

53. IPS phospholipase C, EC 3.1.4.-
   H2O + mannosylinositol phosphorylceramide B (C24) => ceramide-2 (C24) + mannose-1D-myo-inositol 1-phosphate  (mitochondrion)
   Genes: A0A1D8PT33
   Evidence: PMID 17880915, 18296751

54. IPS phospholipase C, EC 3.1.4.-
   H2O + mannosylinositol phosphorylceramide B (C26) => ceramide-2 (C26) + mannose-1D-myo-inositol 1-phosphate  (mitochondrion)
   Genes: A0A1D8PT33
   Evidence: PMID 17880915, 18296751

55. IPS phospholipase C, EC 3.1.4.-
   H2O + mannosylinositol phosphorylceramide C (C24) => ceramide-3 (C24) + mannose-1D-myo-inositol 1-phosphate  (mitochondrion)
   Genes: A0A1D8PT33
   Evidence: PMID 17880915, 18296751

56. IPS phospholipase C, EC 3.1.4.-
   H2O + mannosylinositol phosphorylceramide C (C26) => ceramide-3 (C26) + mannose-1D-myo-inositol 1-phosphate  (mitochondrion)
   Genes: A0A1D8PT33
   Evidence: PMID 17880915, 18296751

57. IPS phospholipase C, EC 3.1.4.-
   H2O + mannosylinositol phosphorylceramide D (C24) => ceramide-4 (C24) + mannose-1D-myo-inositol 1-phosphate  (mitochondrion)
   Genes: A0A1D8PT33
   Evidence: PMID 17880915, 18296751

58. IPS phospholipase C, EC 3.1.4.-
   H2O + mannosylinositol phosphorylceramide D (C26) => ceramide-4 (C26) + mannose-1D-myo-inositol 1-phosphate  (mitochondrion)
   Genes: A0A1D8PT33
   Evidence: PMID 17880915, 18296751

59. IPS phospholipase C, EC 3.1.4.-
   H2O + inositol phosphomannosylinositol phosphoceramide A (C24) => ceramide-1 (C24) + mannose-(1D-myo-inositol 1-phosphate)2  (mitochondrion)
   Genes: A0A1D8PT33
   Evidence: PMID 17880915, 18296751

60. IPS phospholipase C, EC 3.1.4.-
   H2O + inositol phosphomannosylinositol phosphoceramide A (C26) => ceramide-1 (C26) + mannose-(1D-myo-inositol 1-phosphate)2  (mitochondrion)
   Genes: A0A1D8PT33
   Evidence: PMID 17880915, 18296751

61. IPS phospholipase C, EC 3.1.4.-
   H2O + inositol phosphomannosylinositol phosphoceramide B' (C24) => ceramide-2' (C24) + mannose-(1D-myo-inositol 1-phosphate)2  (mitochondrion)
   Genes: A0A1D8PT33
   Evidence: PMID 17880915, 18296751

62. IPS phospholipase C, EC 3.1.4.-
   H2O + inositol phosphomannosylinositol phosphoceramide B' (C26) => ceramide-2' (C26) + mannose-(1D-myo-inositol 1-phosphate)2  (mitochondrion)
   Genes: A0A1D8PT33
   Evidence: PMID 17880915, 18296751

63. IPS phospholipase C, EC 3.1.4.-
   H2O + inositol phosphomannosylinositol phosphoceramide B (C24) => ceramide-2 (C24) + mannose-(1D-myo-inositol 1-phosphate)2  (mitochondrion)
   Genes: A0A1D8PT33
   Evidence: PMID 17880915, 18296751

64. IPS phospholipase C, EC 3.1.4.-
   H2O + inositol phosphomannosylinositol phosphoceramide B (C26) => ceramide-2 (C26) + mannose-(1D-myo-inositol 1-phosphate)2  (mitochondrion)
   Genes: A0A1D8PT33
   Evidence: PMID 17880915, 18296751

65. IPS phospholipase C, EC 3.1.4.-
   H2O + inositol phosphomannosylinositol phosphoceramide C (C24) => ceramide-3 (C24) + mannose-(1D-myo-inositol 1-phosphate)2  (mitochondrion)
   Genes: A0A1D8PT33
   Evidence: PMID 17880915, 18296751

66. IPS phospholipase C, EC 3.1.4.-
   H2O + inositol phosphomannosylinositol phosphoceramide C (C26) => ceramide-3 (C26) + mannose-(1D-myo-inositol 1-phosphate)2  (mitochondrion)
   Genes: A0A1D8PT33
   Evidence: PMID 17880915, 18296751

67. IPS phospholipase C, EC 3.1.4.-
   H2O + inositol phosphomannosylinositol phosphoceramide D (C24) => ceramide-4 (C24) + mannose-(1D-myo-inositol 1-phosphate)2  (mitochondrion)
   Genes: A0A1D8PT33
   Evidence: PMID 17880915, 18296751

68. IPS phospholipase C, EC 3.1.4.-
   H2O + inositol phosphomannosylinositol phosphoceramide D (C26) => ceramide-4 (C26) + mannose-(1D-myo-inositol 1-phosphate)2  (mitochondrion)
   Genes: A0A1D8PT33
   Evidence: PMID 17880915, 18296751

69. IPS phospholipase C, EC 3.1.4.-
   H2O + inositol-P-ceramide A (C24) => 1D-myo-inositol 1-phosphate + ceramide-1 (C24) + 2 H+  (er)
   Genes: A0A1D8PT33
   Evidence: PMID 11006294, 18296751
   Note: model.S(602,511) curated (PR #222)

70. IPS phospholipase C, EC 3.1.4.-
   H2O + inositol-P-ceramide A (C26) => 1D-myo-inositol 1-phosphate + ceramide-1 (C26) + 2 H+  (er)
   Genes: A0A1D8PT33
   Evidence: PMID 11006294, 18296751
   Note: model.S(602,512) curated (PR #222)

71. IPS phospholipase C, EC 3.1.4.-
   H2O + inositol-P-ceramide B' (C24) => 1D-myo-inositol 1-phosphate + ceramide-2' (C24) + 2 H+  (er)
   Genes: A0A1D8PT33
   Evidence: PMID 11006294, 18296751
   Note: model.S(602,513) curated (PR #222)

72. IPS phospholipase C, EC 3.1.4.-
   H2O + inositol-P-ceramide B' (C26) => 1D-myo-inositol 1-phosphate + ceramide-2' (C26) + 2 H+  (er)
   Genes: A0A1D8PT33
   Evidence: PMID 11006294, 18296751
   Note: model.S(602,514) curated (PR #222)

73. IPS phospholipase C, EC 3.1.4.-
   H2O + inositol-P-ceramide B (C24) => 1D-myo-inositol 1-phosphate + ceramide-2 (C24) + 2 H+  (er)
   Genes: A0A1D8PT33
   Evidence: PMID 11006294, 18296751
   Note: model.S(602,515) curated (PR #222)

74. IPS phospholipase C, EC 3.1.4.-
   H2O + inositol-P-ceramide B (C26) => 1D-myo-inositol 1-phosphate + ceramide-2 (C26) + 2 H+  (er)
   Genes: A0A1D8PT33
   Evidence: PMID 11006294, 18296751
   Note: model.S(602,516) curated (PR #222)

75. IPS phospholipase C, EC 3.1.4.-
   H2O + inositol-P-ceramide C (C24) => 1D-myo-inositol 1-phosphate + ceramide-3 (C24) + 2 H+  (er)
   Genes: A0A1D8PT33
   Evidence: PMID 11006294, 18296751
   Note: model.S(602,517) curated (PR #222)

76. IPS phospholipase C, EC 3.1.4.-
   H2O + inositol-P-ceramide C (C26) => 1D-myo-inositol 1-phosphate + ceramide-3 (C26) + 2 H+  (er)
   Genes: A0A1D8PT33
   Evidence: PMID 11006294, 18296751
   Note: model.S(602,518) curated (PR #222)

77. IPS phospholipase C, EC 3.1.4.-
   H2O + inositol-P-ceramide D (C24) => 1D-myo-inositol 1-phosphate + ceramide-4 (C24) + 2 H+  (er)
   Genes: A0A1D8PT33
   Evidence: PMID 11006294, 18296751
   Note: model.S(602,519) curated (PR #222)

78. IPS phospholipase C, EC 3.1.4.-
   H2O + inositol-P-ceramide D (C26) => 1D-myo-inositol 1-phosphate + ceramide-4 (C26) + 2 H+  (er)
   Genes: A0A1D8PT33
   Evidence: PMID 11006294, 18296751
   Note: model.S(602,520) curated (PR #222)

79. 2-Propyn-1-al:NAD+ oxidoreductase, EC 1.2.1.3
   H2O + NAD + 2-Propynal <=> 2 H+ + NADH + Propynoate  (cytosol)
   Genes: A0A1D8PC76
   Note: added after new annotation (PR #142)

80. 3alpha,7alpha-Dihydroxy-5beta-cholestan-26-al:NAD+ oxidoreductase, EC 1.2.1.3
   H2O + NAD + 3alpha,7alpha-Dihydroxy-5beta-cholestan-26-al <=> 2 H+ + NADH + 3alpha,7alpha-Dihydroxy-5beta-cholestanate  (cytosol)
   Genes: A0A1D8PC76
   Note: added after new annotation (PR #142)

81. serine palmitotransferase, EC 2.3.1.50
   H+ + L-serine + palmitoyl-CoA => 3-ketosphinganine + CO2 + CoA  (er)
   Genes: Q5A8J7 and Q5A8J7 and A0A1D8PEV5 and A0A1D8PGI9 and Q5A325 and Q5AKV0
   Evidence: PMID 10713067, 18296751, 2066332, 8058731
   Note: model.S(602,761) curated (PR #222)

82. 3-dehydrosphinganine reductase, EC 1.1.1.102
   3-ketosphinganine + H+ + NADPH => NADP(+) + sphinganine  (er)
   Genes: Q59RQ2
   Evidence: PMID 18296751, 9804843
   Note: model.S(602,36) curated (PR #222)

83. phytosphingosine synthesis, EC 1.-.-.-
   H+ + NADPH + oxygen + sphinganine => H2O + NADP(+) + phytosphingosine  (er)
   Genes: Q5A0J3
   Evidence: PMID 18296751, 9368039
   Note: MetaNetX ID curated (PR #220) | alternative MetaNetX ID MNXR110321 (PR #220)

84. sphingolipid long chain base kinase (sphinganine), EC 2.7.1.91
   ATP + sphinganine => ADP + H+ + sphinganine 1-phosphate  (er)
   Genes: Q5A3L3
   Evidence: PMID 18296751, 9677363

85. sphinganine phosphate lyase, EC 4.1.2.27
   sphinganine 1-phosphate => hexadecanal + O-phosphoethanolamine  (er)
   Genes: A0A1D8PJQ9
   Evidence: PMID 18296751, 9334171

86. sphingoid base-phosphate phosphatase (sphinganine 1-phosphatase), EC 3.1.3.-
   H2O + sphinganine 1-phosphate => phosphate + sphinganine  (er)
   Genes: Q5A905
   Evidence: PMID 18296751, 9353337, 9419344

87. ceramide-1 synthase (24C), EC 2.3.1.24
   sphinganine + tetracosanoyl-CoA => ceramide-1 (C24) + CoA + H+  (er)
   Genes: Q5A879 and Q5A879
   Evidence: PMID 11387200, 15692566, 18296751

88. ceramide-1 synthase (26C), EC 2.3.1.24
   hexacosanoyl-CoA + sphinganine => ceramide-1 (C26) + CoA + H+  (er)
   Genes: Q5A879 and Q5A879
   Evidence: PMID 11387200, 15692566, 18296751
   Note: MetaNetX ID curated (PR #220) | alternative MetaNetX ID MNXR110315 (PR #220)

Genes: Q59RQ2, Q5A0J3, Q5A668, Q5A0Z2, A0A1D8PT33, A0A1D8PJQ9, Q5A905, Q5A3L3, A0A1D8PC76, Q5A879, Q5A8J7, A0A1D8PEV5, A0A1D8PGI9, Q5A325, Q5AKV0

Subsystem: Sphingolipid metabolism